lactose and galactose degradation I in an organism or community that the file does not name
Subsystem of filtered-Reactions.tbl (DriesClose/Validation-PaRMMoSaHN), a genome-scale metabolic model of an organism or community that the file does not name. It holds 4 reactions and 15 genes.

reaction | equation | compartment | EC | gene rule | PMID
rxn02332_c0: Lactose 6-phosphate 6-phosphogalactohydrolase | H2O + Lactose-6-phosphate -> beta-D-Glucose + 6-Phospho-D-galactose | cytosol | 3.2.1.85 | EABAIN_01065 or EABAIN_02290 or EABAIN_02920 or EABAIN_04415 or EABAIN_07255 or EABAIN_07515 or EABAIN_07675 or EABAIN_09015 or EABAIN_12540 | -
rxn02318_c0: D-Galactose 6-phosphate ketol-isomerase | 6-Phospho-D-galactose <-> D-Tagatose 6-phosphate | cytosol | 5.3.1.26 | EABAIN_12510 and EABAIN_12515 | -
rxn02314_c0: ATP:D-tagatose-6-phosphate 1-phosphotransferase | ATP + D-Tagatose 6-phosphate -> H+ + ADP + D-Tagatose 1,6-biphosphate | cytosol | 2.7.1.11 | EABAIN_05465 or EABAIN_07175 or EABAIN_12520 | -
rxn00787_c0: D-tagatose 1,6-bisphosphate D-glyceraldehyde-3-phosphate-lyase (glycerone-phosphate-forming) | D-Tagatose 1,6-biphosphate <-> Glycerone-phosphate + Glyceraldehyde3-phosphate | cytosol | 4.1.2.40 | EABAIN_10665 | -

Genes: EABAIN_10665, EABAIN_05465, EABAIN_07175, EABAIN_12520, EABAIN_12510, EABAIN_12515, EABAIN_01065, EABAIN_02290, EABAIN_02920, EABAIN_04415, EABAIN_07255, EABAIN_07515, EABAIN_07675, EABAIN_09015, EABAIN_12540